Model Exported from COBRA Toolbox (hongzhonglu/yeast_GEM_multi_omics_analysis): Transport [er, g]
Organism: Saccharomyces cerevisiae S288C
40 reactions.

1. ceramide-2' (sphinganine:n-C24:0OH) transport
   ceramide-2' (C24) (s_0487) <=> ceramide-2' (C24) (s_0488)  (cytoplasm)

2. ceramide-2' (sphinganine:n-C26:0OH) transport
   ceramide-2' (C26) (s_0490) <=> ceramide-2' (C26) (s_0491)  (cytoplasm)

3. ceramide-3 (Phytosphingosine:n-C24:0OH) transport
   ceramide-3 (C24) (s_0493) <=> ceramide-3 (C24) (s_0494)  (cytoplasm)

4. ceramide-3 (Phytosphingosine:n-C26:0OH) transport
   ceramide-3 (C26) (s_0496) <=> ceramide-3 (C26) (s_0497)  (cytoplasm)

5. ceramide transport
   ceramide-1 (C24) (s_0476) <=> ceramide-1 (C24) (s_0475)  (cytoplasm)

6. ceramide transport
   ceramide-2 (C24) (s_0482) <=> ceramide-2 (C24) (s_0481)  (cytoplasm)

7. ceramide transport
   ceramide-4 (C24) (s_0500) <=> ceramide-4 (C24) (s_0499)  (cytoplasm)

8. ceramide transport
   ceramide-1 (C26) (s_0479) <=> ceramide-1 (C26) (s_0478)  (cytoplasm)

9. ceramide transport
   ceramide-2 (C26) (s_0485) <=> ceramide-2 (C26) (s_0484)  (cytoplasm)

10. ceramide transport
   ceramide-4 (C26) (s_0503) <=> ceramide-4 (C26) (s_0502)  (cytoplasm)

11. IPC transport
   inositol-P-ceramide A (C24) (s_0895) <=> inositol-P-ceramide A (C24) (s_0894)  (cytoplasm)

12. IPC transport
   inositol-P-ceramide B (C24) (s_0901) <=> inositol-P-ceramide B (C24) (s_0900)  (cytoplasm)

13. IPC transport
   inositol-P-ceramide B' (C24) (s_0907) <=> inositol-P-ceramide B' (C24) (s_0906)  (cytoplasm)

14. IPC transport
   inositol-P-ceramide C (C24) (s_0913) <=> inositol-P-ceramide C (C24) (s_0912)  (cytoplasm)

15. IPC transport
   inositol-P-ceramide D (C24) (s_0919) <=> inositol-P-ceramide D (C24) (s_0918)  (cytoplasm)

16. IPC transport
   inositol-P-ceramide A (C26) (s_0898) <=> inositol-P-ceramide A (C26) (s_0897)  (cytoplasm)

17. IPC transport
   inositol-P-ceramide B (C26) (s_0904) <=> inositol-P-ceramide B (C26) (s_0903)  (cytoplasm)

18. IPC transport
   inositol-P-ceramide B' (C26) (s_0910) <=> inositol-P-ceramide B' (C26) (s_0909)  (cytoplasm)

19. IPC transport
   inositol-P-ceramide C (C26) (s_0916) <=> inositol-P-ceramide C (C26) (s_0915)  (cytoplasm)

20. IPC transport
   inositol-P-ceramide D (C26) (s_0922) <=> inositol-P-ceramide D (C26) (s_0921)  (cytoplasm)

21. M(IP)2C transport
   inositol phosphomannosylinositol phosphoceramide A (C24) (s_0862) <=> inositol phosphomannosylinositol phosphoceramide A (C24) (s_0861)  (cytoplasm)

22. M(IP)2C transport
   inositol phosphomannosylinositol phosphoceramide B (C24) (s_0868) <=> inositol phosphomannosylinositol phosphoceramide B (C24) (s_0867)  (cytoplasm)

23. M(IP)2C transport
   inositol phosphomannosylinositol phosphoceramide B' (C24) (s_0874) <=> inositol phosphomannosylinositol phosphoceramide B' (C24) (s_0873)  (cytoplasm)

24. M(IP)2C transport
   inositol phosphomannosylinositol phosphoceramide C (C24) (s_0880) <=> inositol phosphomannosylinositol phosphoceramide C (C24) (s_0879)  (cytoplasm)

25. M(IP)2C transport
   inositol phosphomannosylinositol phosphoceramide D (C24) (s_0886) <=> inositol phosphomannosylinositol phosphoceramide D (C24) (s_0885)  (cytoplasm)

26. M(IP)2C transport
   inositol phosphomannosylinositol phosphoceramide A (C26) (s_0865) <=> inositol phosphomannosylinositol phosphoceramide A (C26) (s_0864)  (cytoplasm)

27. M(IP)2C transport
   inositol phosphomannosylinositol phosphoceramide B (C26) (s_0871) <=> inositol phosphomannosylinositol phosphoceramide B (C26) (s_0870)  (cytoplasm)

28. M(IP)2C transport
   inositol phosphomannosylinositol phosphoceramide B' (C26) (s_0877) <=> inositol phosphomannosylinositol phosphoceramide B' (C26) (s_0876)  (cytoplasm)

29. M(IP)2C transport
   inositol phosphomannosylinositol phosphoceramide C (C26) (s_0883) <=> inositol phosphomannosylinositol phosphoceramide C (C26) (s_0882)  (cytoplasm)

30. M(IP)2C transport
   inositol phosphomannosylinositol phosphoceramide D (C26) (s_0889) <=> inositol phosphomannosylinositol phosphoceramide D (C26) (s_0888)  (cytoplasm)

31. MIPC transport
   mannosylinositol phosphorylceramide A (C24) (s_1117) <=> mannosylinositol phosphorylceramide A (C24) (s_1116)  (cytoplasm)

32. MIPC transport
   mannosylinositol phosphorylceramide B (C24) (s_1123) <=> mannosylinositol phosphorylceramide B (C24) (s_1122)  (cytoplasm)

33. MIPC transport
   mannosylinositol phosphorylceramide B' (C24) (s_1129) <=> mannosylinositol phosphorylceramide B' (C24) (s_1128)  (cytoplasm)

34. MIPC transport
   mannosylinositol phosphorylceramide C (C24) (s_1135) <=> mannosylinositol phosphorylceramide C (C24) (s_1134)  (cytoplasm)

35. MIPC transport
   mannosylinositol phosphorylceramide D (C24) (s_1141) <=> mannosylinositol phosphorylceramide D (C24) (s_1140)  (cytoplasm)

36. MIPC transport
   mannosylinositol phosphorylceramide A (C26) (s_1120) <=> mannosylinositol phosphorylceramide A (C26) (s_1119)  (cytoplasm)

37. MIPC transport
   mannosylinositol phosphorylceramide B (C26) (s_1126) <=> mannosylinositol phosphorylceramide B (C26) (s_1125)  (cytoplasm)

38. MIPC transport
   mannosylinositol phosphorylceramide B' (C26) (s_1132) <=> mannosylinositol phosphorylceramide B' (C26) (s_1131)  (cytoplasm)

39. MIPC transport
   mannosylinositol phosphorylceramide C (C26) (s_1138) <=> mannosylinositol phosphorylceramide C (C26) (s_1137)  (cytoplasm)

40. MIPC transport
   mannosylinositol phosphorylceramide D (C26) (s_1144) <=> mannosylinositol phosphorylceramide D (C26) (s_1143)  (cytoplasm)